ecModel (SysBioChalmers/EnzymeConstrained_humanModels): Metabolism of xenobiotics by cytochrome P450 (part 2 of 2)
Organism: Homo sapiens
335 reactions and 37 genes.

167. (No2)
   2.0276e-07 prot_P09211 [extracellular] + pmet_HMR_7089 [cytosol] → S-(2,2-dichloro-1-hydroxy)ethyl glutathione [cytosol]
   Genes: GSTP1

168. (No3)
   2.0276e-07 prot_Q99735 [extracellular] + pmet_HMR_7089 [cytosol] → S-(2,2-dichloro-1-hydroxy)ethyl glutathione [cytosol]
   Genes: MGST2

169. (No4)
   2.0276e-07 prot_P09488 [extracellular] + pmet_HMR_7089 [cytosol] → S-(2,2-dichloro-1-hydroxy)ethyl glutathione [cytosol]
   Genes: GSTM1

170. (No5)
   2.0276e-07 prot_P21266 [extracellular] + pmet_HMR_7089 [cytosol] → S-(2,2-dichloro-1-hydroxy)ethyl glutathione [cytosol]
   Genes: GSTM3

171. (No6)
   2.0276e-07 prot_O14880 [extracellular] + pmet_HMR_7089 [cytosol] → S-(2,2-dichloro-1-hydroxy)ethyl glutathione [cytosol]
   Genes: MGST3

172. (No7)
   2.0276e-07 prot_P78417 [extracellular] + pmet_HMR_7089 [cytosol] → S-(2,2-dichloro-1-hydroxy)ethyl glutathione [cytosol]
   Genes: GSTO1

173. (No8)
   2.0276e-07 prot_Q03013 [extracellular] + pmet_HMR_7089 [cytosol] → S-(2,2-dichloro-1-hydroxy)ethyl glutathione [cytosol]
   Genes: GSTM4

174. (No9)
   2.0276e-07 prot_O15217 [extracellular] + pmet_HMR_7089 [cytosol] → S-(2,2-dichloro-1-hydroxy)ethyl glutathione [cytosol]
   Genes: GSTA4

175. (No10)
   2.0276e-07 prot_Q9Y2Q3 [extracellular] + pmet_HMR_7089 [cytosol] → S-(2,2-dichloro-1-hydroxy)ethyl glutathione [cytosol]
   Genes: GSTK1

176. (No11)
   2.0276e-07 prot_P28161 [extracellular] + pmet_HMR_7089 [cytosol] → S-(2,2-dichloro-1-hydroxy)ethyl glutathione [cytosol]
   Genes: GSTM2

177. (No12)
   2.0276e-07 prot_P08263 [extracellular] + pmet_HMR_7089 [cytosol] → S-(2,2-dichloro-1-hydroxy)ethyl glutathione [cytosol]
   Genes: GSTA1

178. (arm)
   2-bromoacetaldehyde + GSH → pmet_HMR_7100  (cytosol)
   Genes: MGST1 or GSTP1 or MGST2 or GSTT2 or GSTM1 or GSTM3 or MGST3 or GSTO1 or GSTM4 or GSTA4 or GSTK1 or GSTM2 or GSTA1

179. (No1)
   2.0276e-07 prot_P10620 [extracellular] + pmet_HMR_7100 [cytosol] → 2 H+ [cytosol] + hydrobromic acid [cytosol] + S-(formylmethyl)glutathione [cytosol]
   Genes: MGST1

180. (No2)
   2.0276e-07 prot_P09211 [extracellular] + pmet_HMR_7100 [cytosol] → 2 H+ [cytosol] + hydrobromic acid [cytosol] + S-(formylmethyl)glutathione [cytosol]
   Genes: GSTP1

181. (No3)
   2.0276e-07 prot_Q99735 [extracellular] + pmet_HMR_7100 [cytosol] → 2 H+ [cytosol] + hydrobromic acid [cytosol] + S-(formylmethyl)glutathione [cytosol]
   Genes: MGST2

182. (No4)
   2.0276e-07 prot_P09488 [extracellular] + pmet_HMR_7100 [cytosol] → 2 H+ [cytosol] + hydrobromic acid [cytosol] + S-(formylmethyl)glutathione [cytosol]
   Genes: GSTM1

183. (No5)
   2.0276e-07 prot_P21266 [extracellular] + pmet_HMR_7100 [cytosol] → 2 H+ [cytosol] + hydrobromic acid [cytosol] + S-(formylmethyl)glutathione [cytosol]
   Genes: GSTM3

184. (No6)
   2.0276e-07 prot_O14880 [extracellular] + pmet_HMR_7100 [cytosol] → 2 H+ [cytosol] + hydrobromic acid [cytosol] + S-(formylmethyl)glutathione [cytosol]
   Genes: MGST3

185. (No7)
   2.0276e-07 prot_P78417 [extracellular] + pmet_HMR_7100 [cytosol] → 2 H+ [cytosol] + hydrobromic acid [cytosol] + S-(formylmethyl)glutathione [cytosol]
   Genes: GSTO1

186. (No8)
   2.0276e-07 prot_Q03013 [extracellular] + pmet_HMR_7100 [cytosol] → 2 H+ [cytosol] + hydrobromic acid [cytosol] + S-(formylmethyl)glutathione [cytosol]
   Genes: GSTM4

187. (No9)
   2.0276e-07 prot_O15217 [extracellular] + pmet_HMR_7100 [cytosol] → 2 H+ [cytosol] + hydrobromic acid [cytosol] + S-(formylmethyl)glutathione [cytosol]
   Genes: GSTA4

188. (No10)
   2.0276e-07 prot_Q9Y2Q3 [extracellular] + pmet_HMR_7100 [cytosol] → 2 H+ [cytosol] + hydrobromic acid [cytosol] + S-(formylmethyl)glutathione [cytosol]
   Genes: GSTK1

189. (No11)
   2.0276e-07 prot_P28161 [extracellular] + pmet_HMR_7100 [cytosol] → 2 H+ [cytosol] + hydrobromic acid [cytosol] + S-(formylmethyl)glutathione [cytosol]
   Genes: GSTM2

190. (No12)
   2.0276e-07 prot_P08263 [extracellular] + pmet_HMR_7100 [cytosol] → 2 H+ [cytosol] + hydrobromic acid [cytosol] + S-(formylmethyl)glutathione [cytosol]
   Genes: GSTA1

191. (arm)
   1,2-dibromoethane + GSH + H+ → pmet_HMR_7103  (cytosol)
   Genes: MGST1 or GSTP1 or MGST2 or GSTT2 or GSTT2B or GSTM1 or GSTM3 or MGST3 or GSTO1 or GSTM4 or GSTA4 or GSTK1 or GSTM2 or GSTA1

192. (No1)
   2.0276e-07 prot_P10620 [extracellular] + pmet_HMR_7103 [cytosol] → glutathione episulfonium ion [cytosol] + 2 hydrobromic acid [cytosol]
   Genes: MGST1

193. (No2)
   2.0276e-07 prot_P09211 [extracellular] + pmet_HMR_7103 [cytosol] → glutathione episulfonium ion [cytosol] + 2 hydrobromic acid [cytosol]
   Genes: GSTP1

194. (No3)
   2.0276e-07 prot_Q99735 [extracellular] + pmet_HMR_7103 [cytosol] → glutathione episulfonium ion [cytosol] + 2 hydrobromic acid [cytosol]
   Genes: MGST2

195. (No4)
   2.0276e-07 prot_P0CG30 [extracellular] + pmet_HMR_7103 [cytosol] → glutathione episulfonium ion [cytosol] + 2 hydrobromic acid [cytosol]
   Genes: GSTT2B

196. (No5)
   2.0276e-07 prot_P09488 [extracellular] + pmet_HMR_7103 [cytosol] → glutathione episulfonium ion [cytosol] + 2 hydrobromic acid [cytosol]
   Genes: GSTM1

197. (No6)
   2.0276e-07 prot_P21266 [extracellular] + pmet_HMR_7103 [cytosol] → glutathione episulfonium ion [cytosol] + 2 hydrobromic acid [cytosol]
   Genes: GSTM3

198. (No7)
   2.0276e-07 prot_O14880 [extracellular] + pmet_HMR_7103 [cytosol] → glutathione episulfonium ion [cytosol] + 2 hydrobromic acid [cytosol]
   Genes: MGST3

199. (No8)
   2.0276e-07 prot_P78417 [extracellular] + pmet_HMR_7103 [cytosol] → glutathione episulfonium ion [cytosol] + 2 hydrobromic acid [cytosol]
   Genes: GSTO1

200. (No9)
   2.0276e-07 prot_Q03013 [extracellular] + pmet_HMR_7103 [cytosol] → glutathione episulfonium ion [cytosol] + 2 hydrobromic acid [cytosol]
   Genes: GSTM4

201. (No10)
   2.0276e-07 prot_O15217 [extracellular] + pmet_HMR_7103 [cytosol] → glutathione episulfonium ion [cytosol] + 2 hydrobromic acid [cytosol]
   Genes: GSTA4

202. (No11)
   2.0276e-07 prot_Q9Y2Q3 [extracellular] + pmet_HMR_7103 [cytosol] → glutathione episulfonium ion [cytosol] + 2 hydrobromic acid [cytosol]
   Genes: GSTK1

203. (No12)
   2.0276e-07 prot_P28161 [extracellular] + pmet_HMR_7103 [cytosol] → glutathione episulfonium ion [cytosol] + 2 hydrobromic acid [cytosol]
   Genes: GSTM2

204. (No13)
   2.0276e-07 prot_P08263 [extracellular] + pmet_HMR_7103 [cytosol] → glutathione episulfonium ion [cytosol] + 2 hydrobromic acid [cytosol]
   Genes: GSTA1

205. (No2)
   2.8935e-08 prot_P09211 [extracellular] + pmet_HMR_6995 [cytosol] → benzo[a]pyrene-4,5-oxide [cytosol] + GSH [cytosol] + H+ [cytosol]
   Genes: GSTP1

206. (No3)
   2.8935e-08 prot_Q99735 [extracellular] + pmet_HMR_6995 [cytosol] → benzo[a]pyrene-4,5-oxide [cytosol] + GSH [cytosol] + H+ [cytosol]
   Genes: MGST2

207. (No4)
   2.8935e-08 prot_P09488 [extracellular] + pmet_HMR_6995 [cytosol] → benzo[a]pyrene-4,5-oxide [cytosol] + GSH [cytosol] + H+ [cytosol]
   Genes: GSTM1

208. (No5)
   2.8935e-08 prot_P21266 [extracellular] + pmet_HMR_6995 [cytosol] → benzo[a]pyrene-4,5-oxide [cytosol] + GSH [cytosol] + H+ [cytosol]
   Genes: GSTM3

209. (No6)
   2.8935e-08 prot_O14880 [extracellular] + pmet_HMR_6995 [cytosol] → benzo[a]pyrene-4,5-oxide [cytosol] + GSH [cytosol] + H+ [cytosol]
   Genes: MGST3

210. (No7)
   2.8935e-08 prot_P78417 [extracellular] + pmet_HMR_6995 [cytosol] → benzo[a]pyrene-4,5-oxide [cytosol] + GSH [cytosol] + H+ [cytosol]
   Genes: GSTO1

211. (No8)
   2.8935e-08 prot_Q03013 [extracellular] + pmet_HMR_6995 [cytosol] → benzo[a]pyrene-4,5-oxide [cytosol] + GSH [cytosol] + H+ [cytosol]
   Genes: GSTM4

212. (No9)
   2.8935e-08 prot_O15217 [extracellular] + pmet_HMR_6995 [cytosol] → benzo[a]pyrene-4,5-oxide [cytosol] + GSH [cytosol] + H+ [cytosol]
   Genes: GSTA4

213. (No10)
   2.8935e-08 prot_Q9Y2Q3 [extracellular] + pmet_HMR_6995 [cytosol] → benzo[a]pyrene-4,5-oxide [cytosol] + GSH [cytosol] + H+ [cytosol]
   Genes: GSTK1

214. (No11)
   2.8935e-08 prot_P28161 [extracellular] + pmet_HMR_6995 [cytosol] → benzo[a]pyrene-4,5-oxide [cytosol] + GSH [cytosol] + H+ [cytosol]
   Genes: GSTM2

215. (No12)
   2.8935e-08 prot_P08263 [extracellular] + pmet_HMR_6995 [cytosol] → benzo[a]pyrene-4,5-oxide [cytosol] + GSH [cytosol] + H+ [cytosol]
   Genes: GSTA1

216. (reversible) (No2)
   2.0276e-07 prot_P09211 [extracellular] + pmet_HMR_6995_REV [cytosol] → 4,5-dihydro-4-hydroxy-5-S-glutathionyl-benzo[a]pyrene [cytosol]
   Genes: GSTP1

217. (reversible) (No3)
   2.0276e-07 prot_Q99735 [extracellular] + pmet_HMR_6995_REV [cytosol] → 4,5-dihydro-4-hydroxy-5-S-glutathionyl-benzo[a]pyrene [cytosol]
   Genes: MGST2

218. (reversible) (No4)
   2.0276e-07 prot_P09488 [extracellular] + pmet_HMR_6995_REV [cytosol] → 4,5-dihydro-4-hydroxy-5-S-glutathionyl-benzo[a]pyrene [cytosol]
   Genes: GSTM1

219. (reversible) (No5)
   2.0276e-07 prot_P21266 [extracellular] + pmet_HMR_6995_REV [cytosol] → 4,5-dihydro-4-hydroxy-5-S-glutathionyl-benzo[a]pyrene [cytosol]
   Genes: GSTM3

220. (reversible) (No6)
   2.0276e-07 prot_O14880 [extracellular] + pmet_HMR_6995_REV [cytosol] → 4,5-dihydro-4-hydroxy-5-S-glutathionyl-benzo[a]pyrene [cytosol]
   Genes: MGST3

221. (reversible) (No7)
   2.0276e-07 prot_P78417 [extracellular] + pmet_HMR_6995_REV [cytosol] → 4,5-dihydro-4-hydroxy-5-S-glutathionyl-benzo[a]pyrene [cytosol]
   Genes: GSTO1

222. (reversible) (No8)
   2.0276e-07 prot_Q03013 [extracellular] + pmet_HMR_6995_REV [cytosol] → 4,5-dihydro-4-hydroxy-5-S-glutathionyl-benzo[a]pyrene [cytosol]
   Genes: GSTM4

223. (reversible) (No9)
   2.0276e-07 prot_O15217 [extracellular] + pmet_HMR_6995_REV [cytosol] → 4,5-dihydro-4-hydroxy-5-S-glutathionyl-benzo[a]pyrene [cytosol]
   Genes: GSTA4

224. (reversible) (No10)
   2.0276e-07 prot_Q9Y2Q3 [extracellular] + pmet_HMR_6995_REV [cytosol] → 4,5-dihydro-4-hydroxy-5-S-glutathionyl-benzo[a]pyrene [cytosol]
   Genes: GSTK1

225. (reversible) (No11)
   2.0276e-07 prot_P28161 [extracellular] + pmet_HMR_6995_REV [cytosol] → 4,5-dihydro-4-hydroxy-5-S-glutathionyl-benzo[a]pyrene [cytosol]
   Genes: GSTM2

226. (reversible) (No12)
   2.0276e-07 prot_P08263 [extracellular] + pmet_HMR_6995_REV [cytosol] → 4,5-dihydro-4-hydroxy-5-S-glutathionyl-benzo[a]pyrene [cytosol]
   Genes: GSTA1

227. (No2)
   2.1786e-05 prot_P04798 [extracellular] + pmet_HMR_6994 [cytosol] → benzo[a]pyrene-4,5-oxide [cytosol] + H2O [cytosol] + NADP+ [cytosol]
   Genes: CYP1A1

228. (arm)
   H+ + NADPH + naphthalene + O2 → pmet_HMR_7001  (cytosol)
   Genes: CYP1B1 or CYP1A1 or CYP3A7-CYP3A51P

229. (No1)
   2.1786e-05 prot_Q16678 [extracellular] + pmet_HMR_7001 [cytosol] → (1R,2S)-naphthalene 1,2-oxide [cytosol] + H2O [cytosol] + NADP+ [cytosol]
   Genes: CYP1B1

230. (No1)
   (1R,2S)-naphthalene 1,2-oxide [cytosol] + H2O [cytosol] + 0.00020745 prot_P07099 [extracellular] → 1,2-dihydronaphthalene-1,2-diol [cytosol]
   Genes: EPHX1

231. (arm)
   1,2-dihydronaphthalene-1,2-diol + NADP+ → pmet_HMR_7005  (cytosol)
   Genes: AKR1C2 or AKR1C1 or AKR1C3

232. (No1)
   1.1067e-06 prot_P52895 [extracellular] + pmet_HMR_7005 [cytosol] → H+ [cytosol] + NADPH [cytosol] + naphthalene-1,2-diol [cytosol]
   Genes: AKR1C2

233. (No2)
   0.00018275 prot_Q04828 [extracellular] + pmet_HMR_7005 [cytosol] → H+ [cytosol] + NADPH [cytosol] + naphthalene-1,2-diol [cytosol]
   Genes: AKR1C1

234. (No3)
   1.1067e-06 prot_P42330 [extracellular] + pmet_HMR_7005 [cytosol] → H+ [cytosol] + NADPH [cytosol] + naphthalene-1,2-diol [cytosol]
   Genes: AKR1C3

235. (No2)
   2.1786e-05 prot_P04798 [extracellular] + pmet_HMR_7001 [cytosol] → (1R,2S)-naphthalene 1,2-oxide [cytosol] + H2O [cytosol] + NADP+ [cytosol]
   Genes: CYP1A1

236. (arm)
   H+ + NADPH + naphthalene + O2 → pmet_HMR_7002  (cytosol)
   Genes: CYP1B1 or CYP1A1 or CYP3A7-CYP3A51P

237. (No1)
   2.1786e-05 prot_Q16678 [extracellular] + pmet_HMR_7002 [cytosol] → (1S,2R)-naphthalene 1,2-oxide [cytosol] + H2O [cytosol] + NADP+ [cytosol]
   Genes: CYP1B1

238. (No1)
   (1S,2R)-naphthalene 1,2-oxide [cytosol] + H2O [cytosol] + 0.00020745 prot_P07099 [extracellular] → 1,2-dihydronaphthalene-1,2-diol [cytosol]
   Genes: EPHX1

239. (No2)
   2.1786e-05 prot_P04798 [extracellular] + pmet_HMR_7002 [cytosol] → (1S,2R)-naphthalene 1,2-oxide [cytosol] + H2O [cytosol] + NADP+ [cytosol]
   Genes: CYP1A1

240. (arm)
   aflatoxin B1 + H+ + NADPH + O2 → pmet_HMR_7017  (cytosol)
   Genes: CYP1B1 or CYP1A1

241. (No1)
   2.1786e-05 prot_Q16678 [extracellular] + pmet_HMR_7017 [cytosol] → aflatoxin Q1 [cytosol] + H2O [cytosol] + NADP+ [cytosol]
   Genes: CYP1B1

242. (No2)
   2.1786e-05 prot_P04798 [extracellular] + pmet_HMR_7017 [cytosol] → aflatoxin Q1 [cytosol] + H2O [cytosol] + NADP+ [cytosol]
   Genes: CYP1A1

243. (arm)
   aflatoxin B1 + H+ + NADPH + O2 → pmet_HMR_7021  (cytosol)
   Genes: CYP1B1 or CYP1A1 or CYP3A7-CYP3A51P

244. (No1)
   2.1786e-05 prot_Q16678 [extracellular] + pmet_HMR_7021 [cytosol] → aflatoxin B1-exo-8,9-epoxide [cytosol] + H2O [cytosol] + NADP+ [cytosol]
   Genes: CYP1B1

245. (No1)
   aflatoxin B1-exo-8,9-epoxide [cytosol] + H2O [cytosol] + 0.00020745 prot_P07099 [extracellular] → aflatoxin B1 diol [cytosol]
   Genes: EPHX1

246. HMR_7024
   aflatoxin B1 diol → aflatoxin B1 dialdehyde  (cytosol)

247. (No1)
   aflatoxin B1 dialdehyde [cytosol] + 3.858e-09 prot_O43488 [extracellular] → 1,2,3,4-tetrahydro-alpha,7-dihydroxy-beta-(hydroxymethyl)-9-methoxy-3,4-dioxocyclopenta[c][1]benzopyran-6-propanal [cytosol]
   Genes: AKR7A2

248. (No1)
   1,2,3,4-tetrahydro-alpha,7-dihydroxy-beta-(hydroxymethyl)-9-methoxy-3,4-dioxocyclopenta[c][1]benzopyran-6-propanal [cytosol] + 3.858e-09 prot_O43488 [extracellular] → 6-[2,3-dihydroxy-1-(hydroxymethyl)propyl]-1,2-dihydro-7-hydroxy-9-methoxy-cyclopenta[c][1]benzopyran-3,4-dione [cytosol]
   Genes: AKR7A2

249. (No1)
   aflatoxin B1 dialdehyde [cytosol] + 3.858e-09 prot_O43488 [extracellular] → alpha-(1,2-dihydroxyethyl)-1,2,3,4-tetrahydro-7-hydroxy-9-methoxy-3,4-dioxocyclopenta[c][1]benzopyran-6-acetaldehyde [cytosol]
   Genes: AKR7A2

250. (No1)
   alpha-(1,2-dihydroxyethyl)-1,2,3,4-tetrahydro-7-hydroxy-9-methoxy-3,4-dioxocyclopenta[c][1]benzopyran-6-acetaldehyde [cytosol] + 3.858e-09 prot_O43488 [extracellular] → 6-[2,3-dihydroxy-1-(hydroxymethyl)propyl]-1,2-dihydro-7-hydroxy-9-methoxy-cyclopenta[c][1]benzopyran-3,4-dione [cytosol]
   Genes: AKR7A2

251. (No2)
   2.1786e-05 prot_P04798 [extracellular] + pmet_HMR_7021 [cytosol] → aflatoxin B1-exo-8,9-epoxide [cytosol] + H2O [cytosol] + NADP+ [cytosol]
   Genes: CYP1A1

252. (arm)
   H+ + NADPH + O2 + trichloroethene → pmet_HMR_7030  (cytosol)
   Genes: CYP1B1 or CYP1A1 or CYP3A7-CYP3A51P

253. (No1)
   2.1786e-05 prot_Q16678 [extracellular] + pmet_HMR_7030 [cytosol] → H2O [cytosol] + NADP+ [cytosol] + TAG epoxide [cytosol]
   Genes: CYP1B1

254. (No2)
   2.1786e-05 prot_P04798 [extracellular] + pmet_HMR_7030 [cytosol] → H2O [cytosol] + NADP+ [cytosol] + TAG epoxide [cytosol]
   Genes: CYP1A1

255. (arm)
   H+ + NADPH + O2 + trichloroethene → pmet_HMR_7033  (cytosol)
   Genes: CYP1B1 or CYP1A1 or CYP3A7-CYP3A51P

256. (No1)
   2.1786e-05 prot_Q16678 [extracellular] + pmet_HMR_7033 [cytosol] → chloral [cytosol] + H2O [cytosol] + NADP+ [cytosol]
   Genes: CYP1B1

257. HMR_7034
   chloral + H2O → chloral hydrate  (cytosol)

258. (arm)
   chloral hydrate + NAD+ → pmet_HMR_7035  (cytosol)
   Genes: ALDH3B1 or ALDH1A3

259. (No1)
   6.132e-06 prot_P43353 [extracellular] + pmet_HMR_7035 [cytosol] → 2 H+ [cytosol] + NADH [cytosol] + trichloroacetate [cytosol]
   Genes: ALDH3B1

260. (No2)
   6.132e-06 prot_P47895 [extracellular] + pmet_HMR_7035 [cytosol] → 2 H+ [cytosol] + NADH [cytosol] + trichloroacetate [cytosol]
   Genes: ALDH1A3

261. (No1)
   chloral hydrate [cytosol] + H+ [cytosol] + NADH [cytosol] + 5.4466e-07 prot_P11766 [extracellular] → H2O [cytosol] + NAD+ [cytosol] + trichloroethanol [cytosol]
   Genes: ADH5

262. (arm)
   H+ + 2 NADPH + 2 O2 + trichloroethanol → pmet_HMR_7036  (cytosol)
   Genes: CYP1B1 or CYP1A1 or CYP3A7-CYP3A51P

263. (No1)
   4.3573e-05 prot_Q16678 [extracellular] + pmet_HMR_7036 [cytosol] → 3 H2O [cytosol] + 2 NADP+ [cytosol] + trichloroacetate [cytosol]
   Genes: CYP1B1

264. (No2)
   4.3573e-05 prot_P04798 [extracellular] + pmet_HMR_7036 [cytosol] → 3 H2O [cytosol] + 2 NADP+ [cytosol] + trichloroacetate [cytosol]
   Genes: CYP1A1

265. (No2)
   2.1786e-05 prot_P04798 [extracellular] + pmet_HMR_7033 [cytosol] → chloral [cytosol] + H2O [cytosol] + NADP+ [cytosol]
   Genes: CYP1A1

266. (No1)
   7,12-dimethylbenz[a]anthracene [cytosol] + H+ [cytosol] + NADPH [cytosol] + O2 [cytosol] + 2.1786e-05 prot_Q16678 [extracellular] → 1a,11b-dihydro-4,9-dimethylbenz[a]anthra[3,4-b]oxirene [cytosol] + H2O [cytosol] + NADP+ [cytosol]
   Genes: CYP1B1

267. (No1)
   1a,11b-dihydro-4,9-dimethylbenz[a]anthra[3,4-b]oxirene [cytosol] + H2O [cytosol] + 0.00020745 prot_P07099 [extracellular] → trans-3,4-dihydro-3,4-dihydroxy-7,12-dimethylbenz[a]anthracene [cytosol]
   Genes: EPHX1

268. (arm)
   H+ + NADPH + O2 + trans-3,4-dihydro-3,4-dihydroxy-7,12-dimethylbenz[a]anthracene → pmet_HMR_7056  (cytosol)
   Genes: CYP1B1 or CYP1A1 or CYP3A7-CYP3A51P

269. (No1)
   2.1786e-05 prot_Q16678 [extracellular] + pmet_HMR_7056 [cytosol] → (1aalpha,2beta,3alpha,11calpha)-1a,2,3,11c-tetrahydro-6,11-dimethylbenzo[6,7]phenanthro[3,4-b]oxirene-2,3-diol [cytosol] + H2O [cytosol] + NADP+ [cytosol]
   Genes: CYP1B1

270. (No2)
   2.1786e-05 prot_P04798 [extracellular] + pmet_HMR_7056 [cytosol] → (1aalpha,2beta,3alpha,11calpha)-1a,2,3,11c-tetrahydro-6,11-dimethylbenzo[6,7]phenanthro[3,4-b]oxirene-2,3-diol [cytosol] + H2O [cytosol] + NADP+ [cytosol]
   Genes: CYP1A1

271. (arm)
   7,12-dimethylbenz[a]anthracene + H+ + NADPH + O2 → pmet_HMR_7053  (cytosol)
   Genes: CYP1B1 or CYP1A1

272. (No1)
   2.1786e-05 prot_Q16678 [extracellular] + pmet_HMR_7053 [cytosol] → 7-hydroxymethyl-12-methylbenz[a]anthracene [cytosol] + H2O [cytosol] + NADP+ [cytosol]
   Genes: CYP1B1

273. (No2)
   2.1786e-05 prot_P04798 [extracellular] + pmet_HMR_7053 [cytosol] → 7-hydroxymethyl-12-methylbenz[a]anthracene [cytosol] + H2O [cytosol] + NADP+ [cytosol]
   Genes: CYP1A1

274. (arm)
   7,12-dimethylbenz[a]anthracene + H+ + NADPH + O2 → pmet_HMR_7054  (cytosol)
   Genes: CYP1B1 or CYP1A1 or CYP3A7-CYP3A51P

275. (No1)
   2.1786e-05 prot_Q16678 [extracellular] + pmet_HMR_7054 [cytosol] → 7,12-dimethylbenz[a]anthracene 5,6-oxide [cytosol] + H2O [cytosol] + NADP+ [cytosol]
   Genes: CYP1B1

276. (No1)
   7,12-dimethylbenz[a]anthracene 5,6-oxide [cytosol] + H2O [cytosol] + 0.00020745 prot_P07099 [extracellular] → trans-5,6-dihydro-5,6-dihydroxy-7,12-dimethylbenz[a]anthracene [cytosol]
   Genes: EPHX1

277. (No2)
   2.1786e-05 prot_P04798 [extracellular] + pmet_HMR_7054 [cytosol] → 7,12-dimethylbenz[a]anthracene 5,6-oxide [cytosol] + H2O [cytosol] + NADP+ [cytosol]
   Genes: CYP1A1

278. (arm)
   4-(n-nitrosomethylamino)-1-(3-pyridyl)-1-butanone + H+ + NADPH → pmet_HMR_7059  (cytosol)
   Genes: HSD11B1 or AKR1C2 or CBR1 or CBR3 or AKR1C1 or AKR1C3

279. (No1)
   0.00069444 prot_P28845 [extracellular] + pmet_HMR_7059 [cytosol] → 4-(methylnitrosamino)-1-(3-pyridyl)-1-butanol [cytosol] + NADP+ [cytosol]
   Genes: HSD11B1

280. (No2)
   0.0036075 prot_P52895 [extracellular] + pmet_HMR_7059 [cytosol] → 4-(methylnitrosamino)-1-(3-pyridyl)-1-butanol [cytosol] + NADP+ [cytosol]
   Genes: AKR1C2

281. (No3)
   1.5518e-06 prot_P16152 [extracellular] + pmet_HMR_7059 [cytosol] → 4-(methylnitrosamino)-1-(3-pyridyl)-1-butanol [cytosol] + NADP+ [cytosol]
   Genes: CBR1

282. (No4)
   1.5518e-06 prot_O75828 [extracellular] + pmet_HMR_7059 [cytosol] → 4-(methylnitrosamino)-1-(3-pyridyl)-1-butanol [cytosol] + NADP+ [cytosol]
   Genes: CBR3

283. (No5)
   0.00019425 prot_Q04828 [extracellular] + pmet_HMR_7059 [cytosol] → 4-(methylnitrosamino)-1-(3-pyridyl)-1-butanol [cytosol] + NADP+ [cytosol]
   Genes: AKR1C1

284. (No6)
   0.0036075 prot_P42330 [extracellular] + pmet_HMR_7059 [cytosol] → 4-(methylnitrosamino)-1-(3-pyridyl)-1-butanol [cytosol] + NADP+ [cytosol]
   Genes: AKR1C3

285. (arm)
   4-(n-nitrosomethylamino)-1-(3-pyridyl)-1-butanone + H+ + NADPH + O2 → pmet_HMR_7060  (cytosol)
   Genes: CYP1B1 or CYP1A1 or CYP3A7-CYP3A51P

286. (No1)
   2.1786e-05 prot_Q16678 [extracellular] + pmet_HMR_7060 [cytosol] → 4-[(hydroxymethyl)nitrosoamino]-1-(3-pyridinyl)-1-butanone [cytosol] + H2O [cytosol] + NADP+ [cytosol]
   Genes: CYP1B1

287. (No2)
   2.1786e-05 prot_P04798 [extracellular] + pmet_HMR_7060 [cytosol] → 4-[(hydroxymethyl)nitrosoamino]-1-(3-pyridinyl)-1-butanone [cytosol] + H2O [cytosol] + NADP+ [cytosol]
   Genes: CYP1A1

288. (arm)
   1-nitronaphthalene + 2 H+ + NADPH + O2 → pmet_HMR_7078  (cytosol)
   Genes: CYP1B1 or CYP1A1 or CYP3A7-CYP3A51P

289. (No1)
   2.1786e-05 prot_Q16678 [extracellular] + pmet_HMR_7078 [cytosol] → 1-nitronaphthalene-5,6-oxide [cytosol] + H2O [cytosol] + NADP+ [cytosol]
   Genes: CYP1B1

290. (No1)
   1-nitronaphthalene-5,6-oxide [cytosol] + H2O [cytosol] + 0.00020745 prot_P07099 [extracellular] → 1-nitro-5,6-dihydroxy-dihydronaphthalene [cytosol]
   Genes: EPHX1

291. (No2)
   2.1786e-05 prot_P04798 [extracellular] + pmet_HMR_7078 [cytosol] → 1-nitronaphthalene-5,6-oxide [cytosol] + H2O [cytosol] + NADP+ [cytosol]
   Genes: CYP1A1

292. (arm)
   1-nitronaphthalene + 2 H+ + NADPH + O2 → pmet_HMR_7082  (cytosol)
   Genes: CYP1B1 or CYP1A1 or CYP3A7-CYP3A51P

293. (No1)
   2.1786e-05 prot_Q16678 [extracellular] + pmet_HMR_7082 [cytosol] → 1-nitronaphthalene-7,8-oxide [cytosol] + H2O [cytosol] + NADP+ [cytosol]
   Genes: CYP1B1

294. (No2)
   2.1786e-05 prot_P04798 [extracellular] + pmet_HMR_7082 [cytosol] → 1-nitronaphthalene-7,8-oxide [cytosol] + H2O [cytosol] + NADP+ [cytosol]
   Genes: CYP1A1

295. (arm)
   1,1-dichloroethylene + H+ + NADPH + O2 → pmet_HMR_7088  (cytosol)
   Genes: CYP1B1 or CYP1A1 or CYP3A7-CYP3A51P

296. (No1)
   2.1786e-05 prot_Q16678 [extracellular] + pmet_HMR_7088 [cytosol] → 2,2-dichloroacetaldehyde [cytosol] + H2O [cytosol] + NADP+ [cytosol]
   Genes: CYP1B1

297. (No2)
   2.1786e-05 prot_P04798 [extracellular] + pmet_HMR_7088 [cytosol] → 2,2-dichloroacetaldehyde [cytosol] + H2O [cytosol] + NADP+ [cytosol]
   Genes: CYP1A1

298. (No1)
   1,2-dibromoethane [cytosol] + NADPH [cytosol] + O2 [cytosol] + 1.177e-05 prot_P05181 [extracellular] → 2-bromoacetaldehyde [cytosol] + H2O [cytosol] + hydrobromic acid [cytosol] + NADP+ [cytosol]
   Genes: CYP2E1

299. (No1)
   PAPS [cytosol] + PNP [cytosol] + 0.0022401 prot_P0DMM9 [extracellular] → 4-nitrophenyl-sulfate [cytosol] + H+ [cytosol] + PAP [cytosol]
   Genes: SULT1A3

300. (arm)
   4-nitrophenyl-phosphate + H2O → pmet_HMR_9569  (extracellular)
   Genes: ALDH3B1 or ACP5 or ACP2 or ACP1 or PXYLP1 or ALPL or ALDH1A3

301. (No1)
   5.2411e-06 prot_P43353 + pmet_HMR_9569 → Pi + PNP  (extracellular)
   Genes: ALDH3B1

302. (No2)
   1.1574e-06 prot_P13686 + pmet_HMR_9569 → Pi + PNP  (extracellular)
   Genes: ACP5

303. (No3)
   1.1574e-06 prot_P11117 + pmet_HMR_9569 → Pi + PNP  (extracellular)
   Genes: ACP2

304. (No4)
   1.0767e-06 prot_P24666 + pmet_HMR_9569 → Pi + PNP  (extracellular)
   Genes: ACP1

305. (No5)
   2.8607e-07 prot_Q8TE99 + pmet_HMR_9569 → Pi + PNP  (extracellular)
   Genes: PXYLP1

306. (No6)
   2.8607e-07 prot_P05186 + pmet_HMR_9569 → Pi + PNP  (extracellular)
   Genes: ALPL

307. (No7)
   5.2411e-06 prot_P47895 + pmet_HMR_9569 → Pi + PNP  (extracellular)
   Genes: ALDH1A3

308. (arm)
   aflatoxin M1 + H+ + NADPH + O2 → pmet_HMR_7019  (cytosol)
   Genes: CYP1B1 or CYP1A1

309. (No1)
   2.1786e-05 prot_Q16678 [extracellular] + pmet_HMR_7019 [cytosol] → aflatoxin M1-8,9-epoxide [cytosol] + H2O [cytosol] + NADP+ [cytosol]
   Genes: CYP1B1

310. (reversible) (arm)
   aflatoxin M1-8,9-epoxide + H2O + NADP+ → pmet_HMR_7019_REV  (cytosol)
   Genes: CYP1B1 or CYP1A1

311. (reversible) (No1)
   2.2694e-06 prot_Q16678 [extracellular] + pmet_HMR_7019_REV [cytosol] → aflatoxin M1 [cytosol] + H+ [cytosol] + NADPH [cytosol] + O2 [cytosol]
   Genes: CYP1B1

312. (reversible) (No2)
   2.2694e-06 prot_P04798 [extracellular] + pmet_HMR_7019_REV [cytosol] → aflatoxin M1 [cytosol] + H+ [cytosol] + NADPH [cytosol] + O2 [cytosol]
   Genes: CYP1A1

313. (No2)
   2.1786e-05 prot_P04798 [extracellular] + pmet_HMR_7019 [cytosol] → aflatoxin M1-8,9-epoxide [cytosol] + H2O [cytosol] + NADP+ [cytosol]
   Genes: CYP1A1

314. (arm)
   bromobenzene + H+ + NADPH + O2 → pmet_HMR_7040  (cytosol)
   Genes: CYP1B1 or CYP1A1 or CYP3A7-CYP3A51P

315. (No1)
   2.1786e-05 prot_Q16678 [extracellular] + pmet_HMR_7040 [cytosol] → bromobenzene-3,4-oxide [cytosol] + H2O [cytosol] + NADP+ [cytosol]
   Genes: CYP1B1

316. (No1)
   bromobenzene-3,4-oxide [cytosol] + H2O [cytosol] + 0.00020745 prot_P07099 [extracellular] → bromobenzene-3,4-dihydrodiol [cytosol]
   Genes: EPHX1

317. (No2)
   2.1786e-05 prot_P04798 [extracellular] + pmet_HMR_7040 [cytosol] → bromobenzene-3,4-oxide [cytosol] + H2O [cytosol] + NADP+ [cytosol]
   Genes: CYP1A1

318. (arm)
   bromobenzene + H+ + NADPH + O2 → pmet_HMR_7048  (cytosol)
   Genes: CYP1B1 or CYP1A1 or CYP3A7-CYP3A51P

319. (No1)
   2.1786e-05 prot_Q16678 [extracellular] + pmet_HMR_7048 [cytosol] → bromobenzene-2,3-oxide [cytosol] + H2O [cytosol] + NADP+ [cytosol]
   Genes: CYP1B1

320. (reversible) (arm)
   bromobenzene-2,3-oxide + H2O + NADP+ → pmet_HMR_7048_REV  (cytosol)
   Genes: CYP1B1 or CYP1A1 or CYP3A7-CYP3A51P

321. (reversible) (No1)
   2.2694e-06 prot_Q16678 [extracellular] + pmet_HMR_7048_REV [cytosol] → bromobenzene [cytosol] + H+ [cytosol] + NADPH [cytosol] + O2 [cytosol]
   Genes: CYP1B1

322. (reversible) (No2)
   2.2694e-06 prot_P04798 [extracellular] + pmet_HMR_7048_REV [cytosol] → bromobenzene [cytosol] + H+ [cytosol] + NADPH [cytosol] + O2 [cytosol]
   Genes: CYP1A1

323. (No2)
   2.1786e-05 prot_P04798 [extracellular] + pmet_HMR_7048 [cytosol] → bromobenzene-2,3-oxide [cytosol] + H2O [cytosol] + NADP+ [cytosol]
   Genes: CYP1A1

324. (arm)
   H2O + hypochlorite → pmet_HMR_6535  (cytosol)
   Genes: PRDX6 or PXDN

325. (No1)
   1.3275e-08 prot_P30041 [extracellular] + pmet_HMR_6535 [cytosol] → chloride [cytosol] + H+ [cytosol] + H2O2 [cytosol]
   Genes: PRDX6

326. (reversible) (arm)
   chloride + H+ + H2O2 → pmet_HMR_6535_REV  (cytosol)
   Genes: PRDX6 or PXDN

327. (reversible) (No1)
   2.9026e-07 prot_P30041 [extracellular] + pmet_HMR_6535_REV [cytosol] → H2O [cytosol] + hypochlorite [cytosol]
   Genes: PRDX6

328. (arm)
   H+ + hypochlorite + nitrite → pmet_HMR_6536  (cytosol)
   Genes: PRDX6 or PXDN

329. (No1)
   1.3275e-08 prot_P30041 [extracellular] + pmet_HMR_6536 [cytosol] → H2O [cytosol] + nitryl-chloride [cytosol]
   Genes: PRDX6

330. (reversible) (arm)
   H2O + nitryl-chloride → pmet_HMR_6536_REV  (cytosol)
   Genes: PRDX6 or PXDN

331. (reversible) (No1)
   1.3275e-08 prot_P30041 [extracellular] + pmet_HMR_6536_REV [cytosol] → H+ [cytosol] + hypochlorite [cytosol] + nitrite [cytosol]
   Genes: PRDX6

332. (reversible) (No2)
   2.0425e-05 prot_Q92626 [extracellular] + pmet_HMR_6536_REV [cytosol] → H+ [cytosol] + hypochlorite [cytosol] + nitrite [cytosol]
   Genes: PXDN

333. (No2)
   2.0425e-05 prot_Q92626 [extracellular] + pmet_HMR_6536 [cytosol] → H2O [cytosol] + nitryl-chloride [cytosol]
   Genes: PXDN

334. (reversible) (No2)
   4.5314e-05 prot_Q92626 [extracellular] + pmet_HMR_6535_REV [cytosol] → H2O [cytosol] + hypochlorite [cytosol]
   Genes: PXDN

335. (No2)
   2.0425e-05 prot_Q92626 [extracellular] + pmet_HMR_6535 [cytosol] → chloride [cytosol] + H+ [cytosol] + H2O2 [cytosol]
   Genes: PXDN